A KEGG organism pathway
Organism: Actinobacillus equuli subsp. equuli (Prokaryotes > Bacteria > other Gammaproteobacteria > Actinobacillus) (part 5 of 7)
Derived from the reference map by orthology, which does not show that the pathway is active here.

Further reactions:
* (3S)-3-Hydroxyadipyl-CoA <=> 3-Oxoadipyl-CoA. (3S)-3-Hydroxyadipyl-CoA + NAD+ <=> 3-Oxoadipyl-CoA + NADH + H+ (R06941, EC 1.1.1.35). Catalysed by 3-hydroxyacyl-CoA dehydrogenase / enoyl-CoA hydratase / 3-hydroxybutyryl-CoA epimerase: ACEE_05555.
* 3-Oxoadipyl-CoA <=> Succinyl-CoA. Succinyl-CoA + Acetyl-CoA <=> CoA + 3-Oxoadipyl-CoA (R00829, EC 2.3.1.16). Catalysed by acetyl-CoA acyltransferase: ACEE_05550.
* Coproporphyrin III <=> Fe-coproporphyrin III. Fe-coproporphyrin III + 2 H+ <=> Coproporphyrin III + Fe2+ (R11329, EC 4.99.1.9). Catalysed by protoporphyrin/coproporphyrin ferrochelatase: hemH.
* Nicotinate D-ribonucleotide <=> Deamino-NAD+. ATP + Nicotinate D-ribonucleotide <=> Diphosphate + Deamino-NAD+ (R03005, EC 2.7.7.1). Catalysed by HTH-type transcriptional regulator, transcriptional repressor of NAD biosynthesis genes: ACEE_07245.
* (Z)-But-2-ene-1,2,3-tricarboxylate <=> (2S,3R)-3-Hydroxybutane-1,2,3-tricarboxylate. (2S,3R)-3-Hydroxybutane-1,2,3-tricarboxylate <=> (Z)-But-2-ene-1,2,3-tricarboxylate + H2O (R04425, EC 4.2.1.99). Catalysed by aconitate hydratase 2 / 2-methylisocitrate dehydratase: ACEE_04240.
* L-Leucine <=> 4-Methyl-2-oxopentanoate. L-Leucine + 2-Oxoglutarate <=> 4-Methyl-2-oxopentanoate + L-Glutamate (R01090, EC 2.6.1.42). Catalysed by branched-chain amino acid aminotransferase: ACEE_07090.
* Oxaloacetate <=> L-Aspartate. L-Aspartate + 2-Oxoglutarate <=> Oxaloacetate + L-Glutamate (R00355, EC 2.6.1.1). Catalysed by aspartate aminotransferase: ACEE_03720.
* Pyruvate <=> L-Alanine. L-Alanine + 2-Oxoglutarate <=> Pyruvate + L-Glutamate (R00258, EC 2.6.1.2). Catalysed by alanine-synthesizing transaminase: ACEE_01015.
* N-Acetyl-L-citrulline <=> L-Citrulline. N-Acetyl-L-citrulline + H2O <=> Acetate + L-Citrulline (R09107, EC 3.5.1.16). Catalysed by acetylornithine deacetylase: ACEE_05970.
* Anthraniloyl-CoA <=> 2-Methylquinolin-4-ol. Anthraniloyl-CoA + 2 Malonyl-CoA <=> 2-Methylquinolin-4-ol + 3 CO2 + 3 CoA (R12049, EC 2.3.1.-). Catalysed by acyl carrier protein: ACEE_08745.
* Indoleglycerol phosphate <=> Indole. Indoleglycerol phosphate <=> Indole + D-Glyceraldehyde 3-phosphate (R02340, EC 4.2.1.20). Catalysed by tryptophan synthase alpha chain: ACEE_02755; tryptophan synthase beta chain: ACEE_02750.
* 5,10-Methylenetetrahydrofolate <=> 5-Methyltetrahydrofolate. 5-Methyltetrahydrofolate + NAD+ <=> 5,10-Methylenetetrahydrofolate + NADH + H+ (R07168, EC 1.5.1.54). Catalysed by methylenetetrahydrofolate reductase (NADH): metF (ACEE_04570).
* 2-Oxo-3-hydroxy-4-phosphobutanoate <=> O-Phospho-4-hydroxy-L-threonine. O-Phospho-4-hydroxy-L-threonine + 2-Oxoglutarate <=> 2-Oxo-3-hydroxy-4-phosphobutanoate + L-Glutamate (R05085, EC 2.6.1.52). Catalysed by phosphoserine aminotransferase: ACEE_03525.
* Pyridoxine phosphate <=> Pyridoxal phosphate. Pyridoxine phosphate + Oxygen <=> Hydrogen peroxide + Pyridoxal phosphate (R00278, EC 1.4.3.5). Catalysed by pyridoxamine 5'-phosphate oxidase: ACEE_11355.
* Thiamin monophosphate <=> Thiamine. Thiamin monophosphate + H2O <=> Thiamine + Orthophosphate (R02135, EC 3.1.3.1, 3.1.3.100). Catalysed by alkaline phosphatase: ACEE_03315; ribosome biogenesis GTPase / thiamine phosphate phosphatase: ACEE_06690.
* 2-trans,6-trans-Farnesal <=> Farnesoic acid. 2-trans,6-trans-Farnesal + NAD+ + H2O <=> Farnesoic acid + NADH + H+ (R08146, EC 1.2.1.3). Catalysed by aldehyde dehydrogenase (NAD+): ACEE_08070.
* L-Threonine <=> 2-Oxobutanoate. L-Threonine <=> 2-Oxobutanoate + Ammonia (R00996, EC 4.3.1.19). Catalysed by threonine dehydratase: ACEE_10685.
* (Gal)1 (GlcNAc)2 (S)1 <=> (Gal)1 (GlcNAc)1 (S)1. G13074 + H2O <=> G01391 + N-Acetyl-D-glucosamine (R07809, EC 3.2.1.52). Catalysed by hexosaminidase: ACEE_06000.
* (Gal)1 (GlcNAc)2 (S)2 <=> (Gal)1 (GlcNAc)1 (S)1. G13073 + H2O <=> G01391 + N-Acetyl-D-glucosamine 6-sulfate (R07810, EC 3.2.1.52). Catalysed by hexosaminidase: ACEE_06000.
* 7,8-Dihydroneopterin 3'-triphosphate <=> 6-Pyruvoyltetrahydropterin. 7,8-Dihydroneopterin 3'-triphosphate <=> 6-Pyruvoyltetrahydropterin + Triphosphate (R04286, EC 4.2.3.12). Catalysed by 6-pyruvoyltetrahydropterin/6-carboxytetrahydropterin synthase: ACEE_06010.
* N-Acetyl-D-mannosamine <=> N-Acetyl-D-mannosamine 6-phosphate. ATP + N-Acetyl-D-mannosamine <=> ADP + N-Acetyl-D-mannosamine 6-phosphate (R02705, EC 2.7.1.60). Catalysed by N-acylmannosamine kinase: ACEE_09280.
* N-Acetyl-D-mannosamine 6-phosphate <=> N-Acetylneuraminate 9-phosphate. N-Acetylneuraminate 9-phosphate + Orthophosphate <=> N-Acetyl-D-mannosamine 6-phosphate + Phosphoenolpyruvate + H2O (R04435, EC 2.5.1.56). Catalysed by N-acetylneuraminate synthase: ACEE_01045.
* Ammonia <=> L-Glutamine. ATP + L-Glutamate + Ammonia <=> ADP + Orthophosphate + L-Glutamine (R00253, EC 6.3.1.2). Catalysed by glutamine synthetase: glnA (ACEE_07850).
* (2R)-3-Sulfolactate <=> 3-Sulfopyruvate. (2R)-3-Sulfolactate + NAD+ <=> 3-Sulfopyruvate + NADH + H+ (R07136, EC 1.1.1.37). Catalysed by malate dehydrogenase: ACEE_00185.
* L-Aspartate 4-semialdehyde <=> L-2,4-Diaminobutanoate. L-Glutamate + L-Aspartate 4-semialdehyde <=> 2-Oxoglutarate + L-2,4-Diaminobutanoate (R06977, EC 2.6.1.76). Catalysed by diaminobutyrate-2-oxoglutarate transaminase: ACEE_07715.
* O-Phospho-L-homoserine <=> L-Threonine. O-Phospho-L-homoserine + H2O <=> L-Threonine + Orthophosphate (R01466, EC 4.2.3.1). Catalysed by threonine synthase: ACEE_01280, ACEE_10000.
* Reduced FMN <=> FMN. Reduced FMN + NAD+ <=> FMN + NADH + H+ (R05705, EC 1.5.1.36). Catalysed by flavin reductase (NADH): hpaC (ACEE_11280).
* Acetoacetate <=> (R)-3-Hydroxybutanoate. (R)-3-Hydroxybutanoate + NAD+ <=> Acetoacetate + NADH + H+ (R01361, EC 1.1.1.30). Catalysed by 3-hydroxybutyrate dehydrogenase: ACEE_08265.
* L-Serine <=> Pyruvate. L-Serine <=> Pyruvate + Ammonia (R00220, EC 4.3.1.17, 4.3.1.19). Catalysed by L-serine dehydratase: ACEE_05230; threonine dehydratase: ACEE_10685.
* 3-Aminopropanal <=> beta-Alanine. 3-Aminopropanal + NAD+ + H2O <=> beta-Alanine + NADH + H+ (R00904, EC 1.2.1.3). Catalysed by aldehyde dehydrogenase (NAD+): ACEE_08070.
* 8-Amino-7-(carboxyamino)nonanoate <=> Dethiobiotin. 8-Amino-7-(carboxyamino)nonanoate + ATP <=> Dethiobiotin + ADP + Orthophosphate (R12934, EC 6.3.3.3). Catalysed by dethiobiotin synthetase: ACEE_02000, ACEE_04065.
* L-Glutamate + L-Cysteine <=> gamma-L-Glutamyl-L-cysteine. ATP + L-Glutamate + L-Cysteine <=> ADP + Orthophosphate + gamma-L-Glutamyl-L-cysteine (R00894, EC 6.3.2.2). Catalysed by glutamate---cysteine ligase: ACEE_10600.
* Decaprenol phosphate + UDP-N-acetyl-D-glucosamine <=> GlcNAc-pyrophosphoryldecaprenol. UDP-N-acetyl-D-glucosamine + Decaprenol phosphate <=> UMP + GlcNAc-pyrophosphoryldecaprenol (R12075, EC 2.7.8.35). Catalysed by UDP-GlcNAc:undecaprenyl-phosphate/decaprenyl-phosphate GlcNAc-1-phosphate transferase: ACEE_09235.
* 1D-myo-Inositol 3-phosphate <=> myo-Inositol. 1D-myo-Inositol 3-phosphate + H2O <=> myo-Inositol + Orthophosphate (R01187, EC 3.1.3.25). Catalysed by myo-inositol-1(or 4)-monophosphatase: ACEE_06260.
* N4-Acetylaminobutanal <=> 4-Acetamidobutanoate. N4-Acetylaminobutanal + NAD+ + H2O <=> 4-Acetamidobutanoate + NADH + H+ (R05050, EC 1.2.1.3). Catalysed by aldehyde dehydrogenase (NAD+): ACEE_08070.
* gamma-L-Glutamylputrescine <=> gamma-Glutamyl-gamma-aminobutyraldehyde. gamma-L-Glutamylputrescine + H2O + Oxygen <=> gamma-Glutamyl-gamma-aminobutyraldehyde + Ammonia + Hydrogen peroxide (R07415, EC 1.4.3.-). Catalysed by gamma-glutamylputrescine oxidase: ACEE_11185.
* (S)-Malate <=> Pyruvate + CO2. (S)-Malate + NADP+ <=> Pyruvate + CO2 + NADPH + H+ (R00216, EC 1.1.1.40). Catalysed by malate dehydrogenase (oxaloacetate-decarboxylating)(NADP+): ACEE_04540.
* Dihydrolipoylprotein <=> Lipoylprotein. Dihydrolipoylprotein + NAD+ <=> Lipoylprotein + NADH + H+ (R03815, EC 1.8.1.4). Catalysed by dihydrolipoyl dehydrogenase: ACEE_02815.
* sn-Glycerol 3-phosphate <=> 1-Acyl-sn-glycerol 3-phosphate. sn-Glycerol 3-phosphate + Acyl-CoA <=> 1-Acyl-sn-glycerol 3-phosphate + CoA (R00851, EC 2.3.1.15). Catalysed by glycerol-3-phosphate O-acyltransferase: ACEE_06070.
* 1-Acyl-sn-glycerol 3-phosphate <=> Phosphatidate. Phosphatidate + CoA <=> 1-Acyl-sn-glycerol 3-phosphate + Acyl-CoA (R02241, EC 2.3.1.51). Catalysed by 1-acyl-sn-glycerol-3-phosphate acyltransferase: ACEE_10255.
* 2,5-Dioxopentanoate <=> 2-Oxoglutarate. 2,5-Dioxopentanoate + NADP+ + H2O <=> 2-Oxoglutarate + NADPH + H+ (R00264, EC 1.2.1.3). Catalysed by aldehyde dehydrogenase (NAD+): ACEE_08070.
* (S)-1-Pyrroline-5-carboxylate <=> L-Proline. L-Proline + NAD+ <=> (S)-1-Pyrroline-5-carboxylate + NADH + H+ (R01248, EC 1.5.1.2). Catalysed by pyrroline-5-carboxylate reductase: ACEE_06515.
* 1,6-Anhydro-N-acetyl-beta-muramate <=> N-Acetylmuramic acid 6-phosphate. ATP + 1,6-Anhydro-N-acetyl-beta-muramate + H2O <=> ADP + N-Acetylmuramic acid 6-phosphate (R12755, EC 2.7.1.170). Catalysed by anhydro-N-acetylmuramic acid kinase: ACEE_10485.
* L-Ornithine <=> D-Ornithine (R00672, EC 5.1.1.10). Catalysed by amino-acid racemase: ACEE_00085.
* L-Arogenate <=> L-Phenylalanine. L-Arogenate <=> L-Phenylalanine + H2O + CO2 (R00691, EC 4.2.1.51). Catalysed by chorismate mutase / prephenate dehydratase: pheA.
* N-Acetyl-D-glucosamine <=> N-Acetyl-D-glucosamine 6-phosphate. ATP + N-Acetyl-D-glucosamine <=> ADP + N-Acetyl-D-glucosamine 6-phosphate (R01201, EC 2.7.1.59). Catalysed by N-acetylglucosamine kinase: ACEE_02435.
* Nitrite <=> Ammonia. Ammonia + 2 H2O + 6 Ferricytochrome c <=> Nitrite + 6 Ferrocytochrome c + 6 H+ (R05712, EC 1.7.2.2). Catalysed by nitrite reductase (cytochrome c-552): nrfA (ACEE_06935).
* Starch <=> D-Glucose 1-phosphate. Starch + Orthophosphate <=> Amylose + D-Glucose 1-phosphate (R02111, EC 2.4.1.1). Catalysed by glycogen phosphorylase: ACEE_00540, ACEE_02245; 4-alpha-glucanotransferase: ACEE_00500; glycogen debranching enzyme: ACEE_02230.
* UDP-alpha-D-galactose <=> UDP-alpha-D-galactofuranose (R00505, EC 5.4.99.9). Catalysed by UDP-galactopyranose mutase: ACEE_10805.
* Hexadecanoic acid <=> Palmitoyl-CoA. ATP + Hexadecanoic acid + CoA <=> AMP + Palmitoyl-CoA + Diphosphate (R01280, EC 6.2.1.3). Catalysed by long-chain-fatty-acid---CoA ligase: ACEE_05475, ACEE_07960.
* D-Ribose 5-phosphate <=> 5-Phospho-alpha-D-ribose 1-diphosphate. ATP + D-Ribose 5-phosphate <=> AMP + 5-Phospho-alpha-D-ribose 1-diphosphate (R01049, EC 2.7.6.1). Catalysed by ribose-phosphate pyrophosphokinase: ACEE_02795.
* D-Ribose 5-phosphate + D-Glyceraldehyde 3-phosphate + L-Glutamine <=> Pyridoxal phosphate. D-Ribose 5-phosphate + D-Glyceraldehyde 3-phosphate + L-Glutamine <=> Pyridoxal phosphate + L-Glutamate + 3 H2O + Orthophosphate (R10089, EC 4.3.3.6). Catalysed by pyridoxal 5'-phosphate synthase pdxS subunit: ACEE_04295; pyridoxal 5'-phosphate synthase pdxT subunit: ACEE_04290.
* 2-Oxoadipate <=> Glutaryl-CoA. 2-Oxoadipate + CoA + NAD+ <=> Glutaryl-CoA + CO2 + NADH + H+ (R01933, EC 1.2.1.-). Catalysed by dihydrolipoyl dehydrogenase: ACEE_02815; 2-oxoglutarate dehydrogenase E2 component (dihydrolipoamide succinyltransferase): ACEE_02675.
* Malonyl-[acyl-carrier protein] + Hexadecanoyl-[acp] <=> 3-Oxostearoyl-[acp]. Hexadecanoyl-[acp] + Malonyl-[acyl-carrier protein] <=> 3-Oxostearoyl-[acp] + Acyl-carrier protein + CO2 (R07762, EC 2.3.1.41). Catalysed by 3-oxoacyl-[acyl-carrier-protein] synthase I: ACEE_00910.
* 3-Oxostearoyl-[acp] <=> (3R)-3-Hydroxyoctadecanoyl-[acyl-carrier protein]. 3-Oxostearoyl-[acp] + NADPH + H+ <=> (3R)-3-Hydroxyoctadecanoyl-[acyl-carrier protein] + NADP+ (R07763, EC 1.1.1.100). Catalysed by 3-oxoacyl-[acyl-carrier protein] reductase: fabG.
* (3R)-3-Hydroxyoctadecanoyl-[acyl-carrier protein] <=> (2E)-Octadecenoyl-[acp]. (3R)-3-Hydroxyoctadecanoyl-[acyl-carrier protein] <=> (2E)-Octadecenoyl-[acp] + H2O (R07764, EC 2.3.1.-, 4.2.1.-). Catalysed by 3-hydroxyacyl-[acyl-carrier-protein] dehydratase: ACEE_02395.
* (2E)-Octadecenoyl-[acp] <=> Octadecanoyl-[acyl-carrier protein]. (2E)-Octadecenoyl-[acp] + NADH + H+ <=> Octadecanoyl-[acyl-carrier protein] + NAD+ (R07765, EC 1.3.1.9). Catalysed by enoyl-[acyl-carrier protein] reductase I: ACEE_03270.
* Retinol <=> Retinal. Retinol + NAD+ <=> Retinal + NADH + H+ (R02124, EC 1.1.1.1). Catalysed by S-(hydroxymethyl)glutathione dehydrogenase / alcohol dehydrogenase: ACEE_11055.
* CoA <=> Acyl-carrier protein. CoA + Apo-[acyl-carrier protein] <=> Adenosine 3',5'-bisphosphate + Acyl-carrier protein (R01625, EC 2.7.8.-). Catalysed by 4'-phosphopantetheinyl transferase: ACEE_07830.
* Acyl-carrier protein <=> Pantetheine 4'-phosphate. Acyl-carrier protein + H2O <=> Pantetheine 4'-phosphate + Apo-[acyl-carrier protein] (R01623, EC 3.1.4.14). Catalysed by acyl carrier protein phosphodiesterase: ACEE_10100.
* Pantetheine 4'-phosphate <=> Dephospho-CoA. Dephospho-CoA + H2O <=> Pantetheine 4'-phosphate + AMP (R03036, EC 3.6.1.9). Catalysed by nucleoside triphosphate diphosphatase: ACEE_03990.
* Butanoyl-CoA <=> Acetoacetyl-CoA. Butanoyl-CoA + Acetoacetate <=> Butanoic acid + Acetoacetyl-CoA (R01365, EC 2.8.3.9). Catalysed by acetate CoA/acetoacetate CoA-transferase alpha subunit: ACEE_08285; acetate CoA/acetoacetate CoA-transferase beta subunit: ACEE_08280.
* Acetoacetyl-CoA <=> Acetoacetate. Acetoacetyl-CoA + Acetate <=> Acetoacetate + Acetyl-CoA (R01359, EC 2.8.3.8). Catalysed by acetate CoA/acetoacetate CoA-transferase alpha subunit: ACEE_08285; acetate CoA/acetoacetate CoA-transferase beta subunit: ACEE_08280.
* (S)-3-Hydroxybutanoyl-CoA <=> (R)-3-Hydroxybutanoyl-CoA (R03276, EC 5.1.2.3). Catalysed by 3-hydroxyacyl-CoA dehydrogenase / enoyl-CoA hydratase / 3-hydroxybutyryl-CoA epimerase: ACEE_05555.
* Propanoyl-CoA <=> Propanoyl phosphate. Propanoyl-CoA + Orthophosphate <=> Propanoyl phosphate + CoA (R00921, EC 2.3.1.8). Catalysed by phosphate acetyltransferase: ACEE_03925.
* Propanoyl-CoA <=> 2-Methylacetoacetyl-CoA. Propanoyl-CoA + Acetyl-CoA <=> CoA + 2-Methylacetoacetyl-CoA (R00927, EC 2.3.1.16). Catalysed by acetyl-CoA acyltransferase: ACEE_05550.
* Fumarate <=> L-Aspartate. L-Aspartate <=> Fumarate + Ammonia (R00490, EC 4.3.1.1). Catalysed by aspartate ammonia-lyase: aspA (ACEE_05985).
* L-Glutamate <=> D-Glutamate (R00260, EC 5.1.1.3). Catalysed by glutamate racemase: ACEE_08630.
* L-Glutamate <=> (S)-1-Pyrroline-5-carboxylate. (S)-1-Pyrroline-5-carboxylate + NAD+ + 2 H2O <=> L-Glutamate + NADH + H+ (R00707, EC 1.2.1.88). Catalysed by RHH-type transcriptional regulator, proline utilization regulon repressor / proline dehydrogenase / delta 1-pyrroline-5-carboxylate dehydrogenase: ACEE_06810.
* (4R)-4-Hydroxy-2-oxoglutarate <=> L-erythro-4-Hydroxyglutamate. L-erythro-4-Hydroxyglutamate + 2-Oxoglutarate <=> (4R)-4-Hydroxy-2-oxoglutarate + L-Glutamate (R05052, EC 2.6.1.1). Catalysed by aspartate aminotransferase: ACEE_03720.
* L-erythro-4-Hydroxyglutamate <=> L-1-Pyrroline-3-hydroxy-5-carboxylate. L-1-Pyrroline-3-hydroxy-5-carboxylate + NAD+ + 2 H2O <=> L-erythro-4-Hydroxyglutamate + NADH + H+ (R04444, EC 1.2.1.88). Catalysed by RHH-type transcriptional regulator, proline utilization regulon repressor / proline dehydrogenase / delta 1-pyrroline-5-carboxylate dehydrogenase: ACEE_06810.
* L-erythro-4-Hydroxyglutamate <=> L-1-Pyrroline-3-hydroxy-5-carboxylate. L-1-Pyrroline-3-hydroxy-5-carboxylate + NADP+ + 2 H2O <=> L-erythro-4-Hydroxyglutamate + NADPH + H+ (R04445, EC 1.2.1.88). Catalysed by RHH-type transcriptional regulator, proline utilization regulon repressor / proline dehydrogenase / delta 1-pyrroline-5-carboxylate dehydrogenase: ACEE_06810.
* L-erythro-4-Hydroxyglutamate <=> L-4-Hydroxyglutamate semialdehyde. L-erythro-4-Hydroxyglutamate + NADH + H+ <=> L-4-Hydroxyglutamate semialdehyde + NAD+ + H2O (R05051, EC 1.2.1.88). Catalysed by RHH-type transcriptional regulator, proline utilization regulon repressor / proline dehydrogenase / delta 1-pyrroline-5-carboxylate dehydrogenase: ACEE_06810.
* Pyridoxine <=> Pyridoxine phosphate. ATP + Pyridoxine <=> ADP + Pyridoxine phosphate (R01909, EC 2.7.1.35). Catalysed by pyridoxine kinase: ACEE_10235.
* Ammonia <=> Hydroxylamine. Ammonia + NAD+ + H2O <=> Hydroxylamine + NADH + H+ (R00143, EC 1.7.99.1). Catalysed by hydroxylamine reductase: ACEE_09195.
* Ammonia <=> Carbamoyl phosphate. ATP + Ammonia + HCO3- <=> ADP + Carbamoyl phosphate + H2O (R00150, EC 2.7.2.2). Catalysed by carbamate kinase: ACEE_07460.
* Pyruvate <=> (S)-Lactate. (S)-Lactate + 2 Ferricytochrome c <=> Pyruvate + 2 Ferrocytochrome c + 2 H+ (R00196, EC 1.1.2.3). Catalysed by L-lactate dehydrogenase (cytochrome): lldD (ACEE_10030).
* Acetaldehyde <=> Acetate. Acetaldehyde + NAD+ + H2O <=> Acetate + NADH + H+ (R00710, EC 1.2.1.3). Catalysed by aldehyde dehydrogenase (NAD+): ACEE_08070.
* Acetyl phosphate <=> Acetate. Acetyl phosphate + H2O <=> Acetate + Orthophosphate (R00317, EC 3.6.1.7). Catalysed by acylphosphatase: ACEE_06615.
* Pyruvate <=> Acetyl-CoA. Pyruvate + CoA + NAD+ <=> Acetyl-CoA + CO2 + NADH + H+ (R00209, EC 1.2.1.104). Catalysed by pyruvate dehydrogenase E1 component: aceE (ACEE_02805); dihydrolipoyl dehydrogenase: ACEE_02815; pyruvate dehydrogenase E2 component (dihydrolipoyllysine-residue acetyltransferase): aceF (ACEE_02810).
* Pyruvate <=> Acetyl-CoA. Acetyl-CoA + Formate <=> CoA + Pyruvate (R00212, EC 2.3.1.54). Catalysed by formate C-acetyltransferase: ACEE_00980.
* Pyruvate <=> (R)-Lactate. (R)-Lactate + NAD+ <=> Pyruvate + NADH + H+ (R00704, EC 1.1.1.28). Catalysed by D-lactate dehydrogenase (quinone): ACEE_03935; D-lactate dehydrogenase: ACEE_06940.
* Pyruvate <=> L-Cysteine. L-Cysteine + H2O <=> Hydrogen sulfide + Pyruvate + Ammonia (R00782, EC 4.4.1.13). Catalysed by cysteine-S-conjugate beta-lyase: ACEE_01785.
* L-Cystine <=> Thiocysteine. L-Cystine + H2O <=> Pyruvate + Ammonia + Thiocysteine (R02408, EC 4.4.1.13). Catalysed by cysteine-S-conjugate beta-lyase: ACEE_01785.
* L-Cysteate <=> 3-Sulfopyruvate. L-Cysteate + 2-Oxoglutarate <=> 3-Sulfopyruvate + L-Glutamate (R02433, EC 2.6.1.1). Catalysed by aspartate aminotransferase: ACEE_03720.
* D-Alanine <=> D-Alanyl-D-alanine. ATP + 2 D-Alanine <=> ADP + Orthophosphate + D-Alanyl-D-alanine (R01150, EC 6.3.2.4). Catalysed by D-alanine-D-alanine ligase: ACEE_07380.
* L-Cysteine <=> D-Cysteine (R00903, EC 5.1.1.10). Catalysed by amino-acid racemase: ACEE_00085.
* 3-Sulfinylpyruvate <=> 3-Sulfino-L-alanine. 3-Sulfino-L-alanine + 2-Oxoglutarate <=> 3-Sulfinylpyruvate + L-Glutamate (R02619, EC 2.6.1.1). Catalysed by aspartate aminotransferase: ACEE_03720.
* L-Cysteine + [Enzyme]-cysteine <=> [Enzyme]-S-sulfanylcysteine. [Enzyme]-cysteine + L-Cysteine <=> [Enzyme]-S-sulfanylcysteine + L-Alanine (R07460, EC 2.8.1.7). Catalysed by cysteine desulfurase: ACEE_02035.
* Pyruvate <=> (R)-Lactate. (R)-Lactate + Quinone <=> Pyruvate + Hydroquinone (R11591, EC 1.1.5.12). Catalysed by D-lactate dehydrogenase (quinone): ACEE_03935.
* Mercaptopyruvate <=> L-Cysteine. L-Cysteine + 2-Oxoglutarate <=> Mercaptopyruvate + Glutamate (R00896, EC 2.6.1.1). Catalysed by aspartate aminotransferase: ACEE_03720.
* Phosphoenolpyruvate <=> Pyruvate. Nucleoside triphosphate + Pyruvate <=> NDP + Phosphoenolpyruvate (R02320, EC 2.7.1.40). Catalysed by pyruvate kinase: ACEE_06235.
* Oxaloacetate <=> Pyruvate. Oxaloacetate + 2 Sodium cation <=> Pyruvate + CO2 + 2 Sodium cation (R12212, EC 7.2.4.2). Catalysed by oxaloacetate decarboxylase (Na+ extruding) subunit alpha: ACEE_11090; oxaloacetate decarboxylase (Na+ extruding) subunit gamma: ACEE_11095; carboxybiotin decarboxylase: ACEE_11085.
* Glyoxylate <=> Glycolate. Glycolate + NAD+ <=> Glyoxylate + NADH + H+ (R00717, EC 1.1.1.29). Catalysed by glycerate dehydrogenase: ACEE_11495.
* 2-Oxoglutarate <=> Succinyl-CoA. 2-Oxoglutarate + CoA + NAD+ <=> Succinyl-CoA + CO2 + NADH + H+ (R08549, EC 1.2.1.105). Catalysed by 2-oxoglutarate dehydrogenase E1 component: ACEE_02680; dihydrolipoyl dehydrogenase: ACEE_02815; 2-oxoglutarate dehydrogenase E2 component (dihydrolipoamide succinyltransferase): ACEE_02675.
* L-Glutamine <=> D-Glutamine (R00579, EC 5.1.1.10). Catalysed by amino-acid racemase: ACEE_00085.
* Succinate semialdehyde <=> 2,4-Dihydroxyhept-2-enedioate. Succinate semialdehyde + Pyruvate <=> 2,4-Dihydroxyhept-2-enedioate (R01647, EC 4.1.2.52). Catalysed by 4-hydroxy-2-oxoheptanedioate aldolase: ACEE_08230.
* 2-Methylprop-2-enoyl-CoA <=> (S)-3-Hydroxyisobutyryl-CoA. 2-Methylprop-2-enoyl-CoA + H2O <=> (S)-3-Hydroxyisobutyryl-CoA (R04224, EC 4.2.1.17). Catalysed by 3-hydroxyacyl-CoA dehydrogenase / enoyl-CoA hydratase / 3-hydroxybutyryl-CoA epimerase: ACEE_05555.
* (S)-3-Hydroxyisobutyrate <=> (S)-Methylmalonate semialdehyde. (S)-3-Hydroxyisobutyrate + NAD+ <=> (S)-Methylmalonate semialdehyde + NADH + H+ (R05066, EC 1.1.1.31). Catalysed by 3-hydroxyisobutyrate dehydrogenase: ACEE_11060.
* (S)-Methylmalonate semialdehyde <=> Methylmalonate. (S)-Methylmalonate semialdehyde + NAD+ + H2O <=> Methylmalonate + NADH + H+ (R03869, EC 1.2.1.3). Catalysed by aldehyde dehydrogenase (NAD+): ACEE_08070.
* 4-Hydroxyphenylacetate <=> 3,4-Dihydroxyphenylacetate. 4-Hydroxyphenylacetate + Oxygen + NADH + H+ <=> 3,4-Dihydroxyphenylacetate + NAD+ + H2O (R02698, EC 1.14.14.9). Catalysed by flavin reductase (NADH): hpaC.
* Itaconate <=> Itaconyl-CoA. ATP + Itaconate + CoA <=> ADP + Orthophosphate + Itaconyl-CoA (R02404, EC 6.2.1.5). Catalysed by succinyl-CoA synthetase alpha subunit: ACEE_02660; succinyl-CoA synthetase beta subunit: sucC.
* D-Ribulose 5-phosphate <=> D-Ribitol 5-phosphate. D-Ribitol 5-phosphate + NADP+ <=> D-Ribulose 5-phosphate + NADPH + H+ (R01525, EC 1.1.1.405). Catalysed by ribitol-5-phosphate 2-dehydrogenase (NADP+): ACEE_10835.
* GTP <=> GMP. GTP + H2O <=> GMP + Diphosphate (R00426, EC 3.6.1.9). Catalysed by nucleoside triphosphate diphosphatase: ACEE_03990.
* GTP <=> Guanosine 3'-diphosphate 5'-triphosphate. ATP + GTP <=> AMP + Guanosine 3'-diphosphate 5'-triphosphate (R00429, EC 2.7.6.5). Catalysed by GTP pyrophosphokinase: relA (ACEE_05435); GTP diphosphokinase / guanosine-3',5'-bis(diphosphate) 3'-diphosphatase: ACEE_08715.
* Guanosine 3'-diphosphate 5'-triphosphate <=> Guanosine 3',5'-bis(diphosphate). Guanosine 3'-diphosphate 5'-triphosphate + H2O <=> Guanosine 3',5'-bis(diphosphate) + Orthophosphate (R03409, EC 3.6.1.11, 3.6.1.40). Catalysed by exopolyphosphatase / guanosine-5'-triphosphate,3'-diphosphate pyrophosphatase: ACEE_03510.
* Guanosine 3',5'-bis(diphosphate) <=> GDP. Guanosine 3',5'-bis(diphosphate) + H2O <=> GDP + Diphosphate (R00336, EC 3.1.7.2). Catalysed by GTP diphosphokinase / guanosine-3',5'-bis(diphosphate) 3'-diphosphatase: ACEE_08715.
* GDP <=> GTP. GTP + Pyruvate <=> GDP + Phosphoenolpyruvate (R00430, EC 2.7.1.40). Catalysed by pyruvate kinase: ACEE_06235.
* GTP <=> 3',5'-Cyclic GMP. GTP <=> 3',5'-Cyclic GMP + Diphosphate (R00434, EC 4.6.1.1). Catalysed by adenylate cyclase, class 1: ACEE_00915.
* Guanine <=> GMP. GMP + Diphosphate <=> Guanine + 5-Phospho-alpha-D-ribose 1-diphosphate (R01229, EC 2.4.2.22, 2.4.2.8). Catalysed by hypoxanthine phosphoribosyltransferase: ACEE_03625; xanthine phosphoribosyltransferase: ACEE_01210.
* Xanthine <=> Xanthosine 5'-phosphate. Xanthosine 5'-phosphate + Diphosphate <=> Xanthine + 5-Phospho-alpha-D-ribose 1-diphosphate (R02142, EC 2.4.2.22, 2.4.2.8). Catalysed by hypoxanthine phosphoribosyltransferase: ACEE_03625; xanthine phosphoribosyltransferase: ACEE_01210.
* Xanthosine 5'-phosphate <=> Xanthosine. Xanthosine 5'-phosphate + H2O <=> Xanthosine + Orthophosphate (R02719, EC 3.1.3.5). Catalysed by 5'/3'-nucleotidase: surE; 5'-nucleotidase / UDP-sugar diphosphatase: ushA.
* Xanthosine <=> Xanthine. Xanthosine + Orthophosphate <=> Xanthine + alpha-D-Ribose 1-phosphate (R02297, EC 2.4.2.1). Catalysed by purine-nucleoside phosphorylase: deoD.
* dGTP <=> dGMP. dGTP + H2O <=> dGMP + Diphosphate (R01855, EC 3.6.1.-). Catalysed by XTP/dITP diphosphohydrolase: ACEE_02725.
* dGTP <=> Deoxyguanosine. dGTP + H2O <=> Deoxyguanosine + Triphosphate (R01856, EC 3.1.5.1). Catalysed by dGTPase: ACEE_05710.
* Deoxyguanosine <=> dGMP. dGMP + H2O <=> Deoxyguanosine + Orthophosphate (R01968, EC 3.1.3.5). Catalysed by 5'/3'-nucleotidase: surE; 5'-nucleotidase / UDP-sugar diphosphatase: ushA.
* Deoxyguanosine <=> Guanine. Deoxyguanosine + Orthophosphate <=> Guanine + 2-Deoxy-D-ribose 1-phosphate (R01969, EC 2.4.2.1). Catalysed by purine-nucleoside phosphorylase: deoD.
* GTP <=> dGTP. GTP + Formate <=> dGTP + CO2 + H2O (R11633, EC 1.1.98.6). Catalysed by ribonucleoside-triphosphate reductase (formate): ACEE_06485.
* Dihydrofolate <=> Folate. Dihydrofolate + NAD+ <=> Folate + NADH + H+ (R02235, EC 1.5.1.3). Catalysed by dihydrofolate reductase: ACEE_05530.
* Folate <=> Tetrahydrofolate. Tetrahydrofolate + 2 NAD+ <=> Folate + 2 NADH + 2 H+ (R00937, EC 1.5.1.3). Catalysed by dihydrofolate reductase: ACEE_05530.
* Folinic acid <=> 5,10-Methenyltetrahydrofolate. ATP + Folinic acid + H+ <=> ADP + Orthophosphate + 5,10-Methenyltetrahydrofolate (R02301, EC 6.3.3.2). Catalysed by 5-formyltetrahydrofolate cyclo-ligase: ACEE_06795.
* Tetrahydrofolate <=> 10-Formyltetrahydrofolate. L-Methionyl-tRNA + 10-Formyltetrahydrofolate <=> Tetrahydrofolate + N-Formylmethionyl-tRNA (R03940, EC 2.1.2.9). Catalysed by methionyl-tRNA formyltransferase: fmt (ACEE_10380).
* Folate <=> Tetrahydrofolate. Tetrahydrofolate + 2 NADP+ <=> Folate + 2 NADPH + 2 H+ (R00940, EC 1.5.1.3). Catalysed by dihydrofolate reductase: ACEE_05530.
* Dihydrofolate <=> Folate. Dihydrofolate + NADP+ <=> Folate + NADPH + H+ (R02236, EC 1.5.1.3). Catalysed by dihydrofolate reductase: ACEE_05530.
* Thiosulfate <=> Sulfite. Thiosulfate + Cyanide ion <=> Sulfite + Thiocyanate (R01931, EC 2.8.1.1). Catalysed by thiosulfate sulfurtransferase: ACEE_07055; thiosulfate sulfurtransferase: ACEE_00245.
* P1,P4-Bis(5'-adenosyl)tetraphosphate <=> ADP. P1,P4-Bis(5'-adenosyl)tetraphosphate + H2O <=> 2 ADP (R00125, EC 3.6.1.41). Catalysed by bis(5'-nucleosyl)-tetraphosphatase (symmetrical): apaH (ACEE_03240).
* AMP <=> Adenine. AMP + H2O <=> Adenine + D-Ribose 5-phosphate (R00182, EC 3.2.2.4). Catalysed by pyrimidine/purine-5'-nucleotide nucleosidase: ACEE_06605.
* Adenosine <=> Adenine. Adenosine + Orthophosphate <=> Adenine + alpha-D-Ribose 1-phosphate (R01561, EC 2.4.2.1). Catalysed by purine-nucleoside phosphorylase: deoD; purine-nucleoside/S-methyl-5'-thioadenosine phosphorylase / adenosine deaminase: ACEE_02510.
* AMP <=> Adenine. AMP + Diphosphate <=> Adenine + 5-Phospho-alpha-D-ribose 1-diphosphate (R00190, EC 2.4.2.7). Catalysed by adenine phosphoribosyltransferase: ACEE_01265.
* ATP <=> AMP. ATP + H2O <=> AMP + Diphosphate (R00087, EC 3.6.1.9). Catalysed by nucleoside triphosphate diphosphatase: ACEE_03990.
* ATP <=> 3',5'-Cyclic AMP. ATP <=> 3',5'-Cyclic AMP + Diphosphate (R00089, EC 4.6.1.1). Catalysed by adenylate cyclase, class 1: ACEE_00915.
* 3',5'-Cyclic AMP <=> AMP. 3',5'-Cyclic AMP + H2O <=> AMP (R00191, EC 3.1.4.53). Catalysed by 3',5'-cyclic-AMP phosphodiesterase: ACEE_07845.
* dATP <=> dADP. dATP + Pyruvate <=> dADP + Phosphoenolpyruvate (R01138, EC 2.7.1.40). Catalysed by pyruvate kinase: ACEE_06235.
* dADP <=> dAMP. ATP + dAMP <=> ADP + dADP (R01547, EC 2.7.4.3). Catalysed by adenylate kinase: ACEE_00175.
* dAMP <=> Deoxyadenosine. dAMP + H2O <=> Deoxyadenosine + Orthophosphate (R02088, EC 3.1.3.5). Catalysed by 5'/3'-nucleotidase: surE; 5'-nucleotidase / UDP-sugar diphosphatase: ushA.
* Deoxyadenosine <=> Deoxyinosine. Deoxyadenosine + H2O <=> Deoxyinosine + Ammonia (R02556, EC 3.5.4.4). Catalysed by adenosine deaminase: ACEE_06580.

This pathway is Metabolic pathways - Actinobacillus equuli subsp. equuli.
KEGG pathway aeu01100
